Nitrogen metabolism in Acinetobacter baumannii BZICU 2
Subsystem of AGORA2 Acinetobacter baumannii BZICU 2, a genome-scale metabolic model of Acinetobacter baumannii BZICU 2, version 2.01. It holds 5 reactions and 3 genes.

1. nitric oxide dioxygenase, EC 1.14.12.17
   NADH + 2 Nitric oxide + 2 O2 → H+ + NAD+ + 2 Nitrate  (cytosol)
   Genes: 1210907.3.3189_87.peg

2. nitrate reductase NADH, EC 1.7.1.1
   H+ + NADH + Nitrate → H2O + NAD+ + Nitrite  (cytosol)
   Genes: 1210907.3.245_34.peg

3. nitrate reductase NADPH, EC 1.7.1.3
   H+ + NADPH + Nitrate → H2O + NADP+ + Nitrite  (cytosol)
   Genes: 1210907.3.245_34.peg

4. nitric oxide dioxygenase, EC 1.14.12.17
   NADPH + 2 Nitric oxide + 2 O2 → H+ + NADP+ + 2 Nitrate  (cytosol)
   Genes: 1210907.3.3189_87.peg

5. Ureidoglycolate hydrolase, EC 3.5.3.19
   H2O + 2 H+ + (-)-Ureidoglycolate → CO2 + glyoxylate + 2 Ammonium  (cytosol)
   Genes: B312_RS0115585

Genes: 1210907.3.3189_87.peg, 1210907.3.245_34.peg, B312_RS0115585